# Homologous recombination - Chryseobacterium sp. D764
KEGG pathway chrd03440
Organism: Chryseobacterium sp. D764 (Prokaryotes > Bacteria > Bacteroidota > Chryseobacterium)
Genes are placed on KEGG's reference pathway by orthology. The organism may not use every step.
Only part of this genome's gene assignments is listed here.
Class: Genetic Information Processing > Replication and repair

## Genes
ruvC (KYG33_12685): crossover junction endodeoxyribonuclease RuvC [K01159; EC 3.1.21.10]
dnaB (KYG33_16250): replicative DNA helicase [K02314; EC 5.6.2.3]
dnaG (KYG33_21285): DNA primase [K02316; EC 2.7.7.101]
polA (KYG33_19980): DNA polymerase I [K02335; EC 2.7.7.7]
dnaE (KYG33_21570): DNA polymerase III subunit alpha [K02337; EC 2.7.7.7]
dnaN (KYG33_06540): DNA polymerase III subunit beta [K02338; EC 2.7.7.7]
holA (KYG33_00600): DNA polymerase III subunit delta [K02340; EC 2.7.7.7]
KYG33_05040: 3'-5' exonuclease [K02342; EC 2.7.7.7]
dnaX (KYG33_01705): DNA polymerase III subunit gamma/tau [K02343; EC 2.7.7.7]
ssb (KYG33_05185): single-strand DNA-binding protein [K03111]
sbcD (KYG33_18170): DNA repair protein SbcD/Mre11 [K03547]
ruvB (KYG33_12065): holliday junction DNA helicase RuvB [K03551; EC 5.6.2.4]
recA (KYG33_11275): recombination protein RecA [K03553]
recO (KYG33_19045): DNA repair protein RecO (recombination protein O) [K03584]
KYG33_13755: AAA family ATPase [K03631]
recG (KYG33_19085): ATP-dependent DNA helicase RecG [K03655; EC 5.6.2.4]
priA (KYG33_21920): primosomal protein N' (replication factor Y) (superfamily II helicase) [K04066; EC 5.6.2.4]
recJ (KYG33_17265): single-stranded-DNA-specific exonuclease [K07462; EC 3.1.-.-]
